One subsystem of 28091.9 (emmamglass/ProbioticsAndWomensHealth), a genome-scale metabolic model of Neisseria weaveri: 20 reactions and 17 genes.
The model file names no subsystems; reactions are grouped by the subsystem or pathway that their identifiers have in BiGG, VMH, KEGG or MetaCyc, so a group may be only a fragment of its pathway.
Identifiers like lbl:LBL_1850 are KEGG genes, often of other species, which seem to stand in for this genome's matching genes.

- ps_BS + H+ <=> Phosphatidylethanolamine + CO2 in the cytosol. Phsophatidyl-L-serine carboxy-lyase (EC 4.1.1.65), encoded by lbl:LBL_1850 or nwe:SAMEA3174300_1364 or lbj:LBJ_1632.
- H2O + Phosphatidylethanolamine <=> H+ + Aminoethanol + 1,2-diacyl-sn-glycerol 3-phosphate in the cytosol. Phosphatidylethanolamine phosphatidohydrolase (EC 3.1.4.4), encoded by pfg:AB870_00235.
- Aminoethanol => NH3 + Acetaldehyde in the cytosol. Ethanolamine Ammonia-Lyase (Acetaldehyde-Forming) (EC 4.3.1.7), encoded by emu:EMQU_2210.
- 1,2-diacyl-sn-glycerol 3-phosphate + CTP <=> PPi + CDP-diacylglycerol in the cytosol. CTP:phosphatidate cytidyltransferase (EC 2.7.7.41), encoded by nwe:SAMEA3174300_1295 or ppud:DW66_4891 or nwe:SAMEA3174300_1542.
- CDP-diacylglycerol + Phosphatidylglycerol <=> Cardiolipin + CMP + H+ in the cytosol. Cdp-Diacylglycerol:Phosphatidylglycerol 3-Phosphatidyltransferase (EC 2.7.8.-), encoded by nwe:SAMEA3174300_1346.
- 2 Phosphatidylglycerol <=> Glycerol + Cardiolipin in the cytosol. cardiolipin synthase (EC 2.7.8.-), encoded by cly:Celly_2120 or xph:XppCFBP6546_13635 or nwe:SAMEA3174300_1144.
- Glycerol-3-phosphate + CDP-diacylglycerol <=> CMP + H+ + Phosphatidylglycerophosphate in the cytosol. CDPdiacylglycerol:sn-glycerol-3-phosphate 3-phosphatidyltransferase (EC 2.7.8.5), encoded by nwe:SAMEA3174300_1293.
- Phosphatidylglycerophosphate + H2O <=> Phosphate + Phosphatidylglycerol in the cytosol. Phosphatidylglycerophosphate phosphohydrolase (EC 3.1.3.27), encoded by nwe:SAMEA3174300_0122.
- Lecithin + H2O <=> Choline + H+ + 1,2-diacyl-sn-glycerol 3-phosphate in the cytosol. Phosphatidylcholine phosphatidohydrolase (EC 3.1.4.4), encoded by pfg:AB870_00235.
- H2O + Phosphatidylethanolamine <=> L-2-Lysophosphatidylethanolamine + Carboxylic acid + H+ in the cytosol. Phosphatidylethanolamine 2-acylhydrolase (EC 3.1.1.4), encoded by nwe:SAMEA3174300_0459.
- L-1-Lysophosphatidylethanolamine + H2O <=> Glycerophosphoethanolamine + Carboxylic acid + H+ in the cytosol. L-2-Lysophosphatidylethanolamine aldehydohydrolase (EC 3.1.1.5), encoded by aym:YM304_37040.
- L-2-Lysophosphatidylethanolamine + H2O <=> Carboxylic acid + H+ + Glycerophosphoethanolamine in the cytosol. 1-Acyl-sn-glycero-3-phosphoethanolamine aldehydohydrolase (EC 3.1.1.5), encoded by aym:YM304_37040.
- 2-Lysolecithin + H2O <=> Carboxylic acid + H+ + Glycerophosphocholine in the cytosol. 2-Lysophosphatidylcholine Acylhydrolase (EC 3.1.1.5), encoded by aym:YM304_37040.
- H2O + ps_BS <=> 2-Acyl-sn-glycero-3-phosphoserine + Carboxylic acid + H+ in the cytosol. Phosphatidylserine 1-acylhydrolase (EC 3.1.1.32), encoded by nwe:SAMEA3174300_0459.
- H2O + Phosphatidylethanolamine <=> Carboxylic acid + H+ + L-1-Lysophosphatidylethanolamine in the cytosol. Phosphatidylethanolamine 1-acylhydrolase (EC 3.1.1.32), encoded by nwe:SAMEA3174300_0459.
- 3-Lysolecithin + H2O <=> Glycerophosphocholine + H+ + Fatty acid in the cytosol. 2-Acyl-sn-glycero-3-phosphocholine acylhydrolase (EC 3.1.1.5), encoded by aym:YM304_37040.
- H2O + Lecithin <=> H+ + 2-Lysolecithin + Fatty acid in the cytosol. Phosphatidylcholine 2-acylhydrolase (EC 3.1.1.4), encoded by nwe:SAMEA3174300_0459.
- H2O + Lecithin <=> H+ + 3-Lysolecithin + Fatty acid in the cytosol. Phosphatidylcholine 1-acylhydrolase (EC 3.1.1.32), encoded by nwe:SAMEA3174300_0459.
- Glycerol-3-phosphate + NAD <=> NADH + H+ + Glycerone-phosphate in the cytosol. 1.1.1.8-RXN (EC 1.1.1.94), encoded by nwe:SAMEA3174300_2010.
- NADP + Glycerol-3-phosphate <=> NADPH + H+ + Glycerone-phosphate in the cytosol. Glycerol-3-Phosphate Dehydrogenase (Nad(P)+)-(Nadp) (EC 1.1.1.94), encoded by nwe:SAMEA3174300_2010.

Genes: nwe:SAMEA3174300_1346, nwe:SAMEA3174300_1295, ppud:DW66_4891, nwe:SAMEA3174300_1542, cly:Celly_2120, xph:XppCFBP6546_13635, nwe:SAMEA3174300_1144, lbl:LBL_1850, nwe:SAMEA3174300_1364, lbj:LBJ_1632, aym:YM304_37040, nwe:SAMEA3174300_2010, nwe:SAMEA3174300_0122, pfg:AB870_00235, nwe:SAMEA3174300_1293, emu:EMQU_2210, nwe:SAMEA3174300_0459

Subsystem: Glycerophospholipid metabolism